Roseibacterium-elongatum (paromita98/RECONSTRUCTION-OF-GENOME-SCALE-METABOLIC-MODEL): 4-amino-2-methyl-5-diphosphomethylpyrimidine biosynthesis II
Organism: Roseicyclus elongatus
10 reactions and 3 genes.

- NADP + Pyridoxol <-> H+ + NADPH + Pyridoxal in the cytosol. Pyridoxine:NADP+ 4-oxidoreductase (EC 1.1.1.65), no gene assigned. KEGG R01708; MetaNetX MNXR103366.
- ATP + Pyridoxal -> H+ + ADP + Pyridoxal phosphate in the cytosol. ATP:pyridoxal 5'-phosphotransferase (EC 2.7.1.35), no gene assigned. KEGG R00174; MetaNetX MNXR103361.
- NAD + Pyridoxine phosphate <-> H+ + NADH + Pyridoxal phosphate in the cytosol. pyridoxine 5'-phosphate oxidase (anaerboic (EC 1.4.3.5), encoded by NZ_CP004372_1_2574690_2575307.
- H2O + O2 + PM -> H2O2 + NH3 + Pyridoxal in the cytosol. Pyridoxamine:oxygen oxidoreductase (deaminating) (EC 1.4.3.5), encoded by NZ_CP004372_1_2574690_2575307. KEGG R01710; MetaNetX MNXR103367.
- O2 + Pyridoxol -> H2O2 + Pyridoxal in the cytosol. Pyridoxine:oxygen oxidoreductase (deaminating) (EC 1.4.3.5), encoded by NZ_CP004372_1_1425940_1427523 or NZ_CP004372_1_2574690_2575307. KEGG R01711; MetaNetX MNXR103363.
- ATP + Pyridoxol -> H+ + ADP + Pyridoxine phosphate in the cytosol. ATP:pyridoxine 5'-phosphotransferase (EC 2.7.1.35), no gene assigned. KEGG R01909; MetaNetX MNXR103362.
- O2 + Pyridoxine phosphate -> H2O2 + Pyridoxal phosphate in the cytosol. Pyridoxine 5-phosphate:oxygen oxidoreductase (deaminating) (EC 1.4.3.5), encoded by NZ_CP004372_1_2574690_2575307. KEGG R00278; MetaNetX MNXR102438.
- ATP + PM -> H+ + ADP + Pyridoxamine phosphate in the cytosol. ATP:pyridoxal 5'-phosphotransferase (EC 2.7.1.35), no gene assigned. KEGG R02493; MetaNetX MNXR103357.
- H2O + O2 + Pyridoxamine phosphate -> H2O2 + NH3 + Pyridoxal phosphate in the cytosol. Pyridoxamine-5'-phosphate:oxygen oxidoreductase (deaminating) (EC 1.4.3.5), encoded by NZ_CP004372_1_2574690_2575307. KEGG R00277; MetaNetX MNXR103355.
- H+ + ATP + 4-Amino-5-phosphomethyl-2-methylpyrimidine <-> ADP + 4-Amino-2-methyl-5-diphosphomethylpyrimidine in the cytosol. ATP:4-amino-2-methyl-5-phosphomethylpyrimidine phosphotransferase (EC 2.7.4.7), encoded by NZ_CP004372_1_3389831_3389049. KEGG R04509; MetaNetX MNXR103045.